Pathway: Tyrosine metabolism - Pseudomonas savastanoi pv. savastanoi
KEGG pathway psav00350
Organism: Pseudomonas savastanoi pv. savastanoi (Prokaryotes > Bacteria > other Gammaproteobacteria > Pseudomonas)
Genes are placed on KEGG's reference pathway by orthology. The organism may not use every step.
Only part of this genome's gene assignments is listed here.
Class: Metabolism > Amino acid metabolism

Reactions
* L-Tyrosine <=> 3-(4-Hydroxyphenyl)pyruvate. L-Tyrosine + 2-Oxoglutarate <=> 3-(4-Hydroxyphenyl)pyruvate + L-Glutamate (R00734, EC 2.6.1.1, 2.6.1.57, 2.6.1.9). Catalysed by aspartate aminotransferase: PSA3335_15585; histidinol-phosphate aminotransferase: PSA3335_05230; aromatic-amino-acid transaminase: PSA3335_19105, PSA3335_26160.
* 4-Maleylacetoacetate <=> 4-Fumarylacetoacetate (R03181, EC 5.2.1.2). Catalysed by maleylacetoacetate isomerase: PSA3335_12595.
* Succinate semialdehyde => Succinate. Succinate semialdehyde + NAD+ + H2O <=> Succinate + NADH + H+ (R00713, EC 1.2.1.16). Catalysed by succinate-semialdehyde dehydrogenase / glutarate-semialdehyde dehydrogenase: gabD (PSA3335_00595), PSA3335_16880.
* Succinate semialdehyde => Succinate. Succinate semialdehyde + NADP+ + H2O <=> Succinate + NADPH + H+ (R00714, EC 1.2.1.16, 1.2.1.79). Catalysed by succinate-semialdehyde dehydrogenase / glutarate-semialdehyde dehydrogenase: gabD, PSA3335_16880.
